Lactobacillus crispatus strain UMNLC1 (Tjmoutinho/Lactobacillus): Drug metabolism - cytochrome P450
Organism: Lactobacillus crispatus
3 reactions and 1 gene.
The model file names no subsystems; reactions are grouped by the subsystem or pathway that their identifiers have in BiGG, VMH, KEGG or MetaCyc, so a group may be only a fragment of its pathway.

1. 4-hydroxy-5-phenyltetrahydro-1,3-oxazin-2-one:NAD+ oxidoreductase (rxn11838_c), EC 1.1.1.1
   NAD + 4-Hydroxy-5-phenyltetrahydro-1,3-oxazin-2-one <-> NADH + H+ + 5-Phenyl-1,3-oxazinane-2,4-dione  (cytosol)
   Genes: 47770__SBML_DOTCSBML_DOT__peg_._2218

2. alcophosphamide:NAD+ oxidoreductase (rxn11809_c), EC 1.1.1.1
   NADH + H+ + Aldophosphamide <-> NAD + Alcophosphamide  (cytosol)
   Genes: 47770__SBML_DOTCSBML_DOT__peg_._2218

3. 2-phenyl-1,3-propanediol monocarbamate:NAD+ oxidoreductase (rxn11834_c), EC 1.1.1.1
   NAD + 2-Phenyl-1,3-propanediol monocarbamate <-> NADH + H+ + 3-Carbamoyl-2-phenylpropionaldehyde  (cytosol)
   Genes: 47770__SBML_DOTCSBML_DOT__peg_._2218